GCA_002925905.1 (dienerlab/2026_strain_course): L-tyrosine biosynthesis I
Organism: an organism or community that the file does not name
14 reactions and 12 genes.

- Chorismate -> Prephenate in the cytosol. Chorismate pyruvatemutase (EC 5.4.99.5), encoded by PRDB01000005_1_132 or PRDB01000005_1_134 or PRDB01000006_1_376 or PRDB01000008_1_156 or PRDB01000009_1_110.
- NAD + Prephenate -> CO2 + NADH + p-hydroxyphenylpyruvate in the cytosol. Prephenate:NAD+ oxidoreductase(decarboxylating) (EC 1.3.1.12), encoded by PRDB01000005_1_131 or PRDB01000005_1_132 or PRDB01000005_1_134 or PRDB01000013_1_5.
- 2-Oxoglutarate + L-Tyrosine <-> L-Glutamate + p-hydroxyphenylpyruvate in the cytosol. L-Tyrosine:2-oxoglutarate aminotransferase (EC 2.6.1.1, 2.6.1.57, 2.6.1.27), encoded by PRDB01000001_1_381 or PRDB01000001_1_549 or PRDB01000002_1_479 or PRDB01000017_1_79 or PRDB01000026_1_11.
- 2-Oxoglutarate + L-Aspartate <-> L-Glutamate + Oxaloacetate in the cytosol. L-Aspartate:2-oxoglutarate aminotransferase (EC 2.6.1.1, 2.6.1.57, 2.6.1.27), encoded by PRDB01000001_1_381 or PRDB01000001_1_549 or PRDB01000002_1_479 or PRDB01000017_1_79 or PRDB01000026_1_11.
- 2-Oxoglutarate + L-Tryptophan <-> L-Glutamate + Indolepyruvate in the cytosol. L-Tryptophan:2-oxoglutarate aminotransferase (EC 2.6.1.1, 2.6.1.57, 2.6.1.27), encoded by PRDB01000001_1_381 or PRDB01000001_1_549 or PRDB01000002_1_479 or PRDB01000017_1_79 or PRDB01000026_1_11.
- 2-Oxoglutarate + L-Phenylalanine <-> L-Glutamate + Phenylpyruvate in the cytosol. L-Phenylalanine:2-oxoglutarate aminotransferase (EC 2.6.1.1, 2.6.1.57, 2.6.1.27), encoded by PRDB01000001_1_381 or PRDB01000001_1_549 or PRDB01000002_1_479 or PRDB01000017_1_79 or PRDB01000026_1_11.
- 2-Oxoglutarate + L-Cysteine <-> L-Glutamate + Mercaptopyruvate in the cytosol. L-Cysteine:2-oxoglutarate aminotransferase (EC 2.6.1.1, 2.6.1.57, 2.6.1.27), encoded by PRDB01000001_1_381 or PRDB01000001_1_549 or PRDB01000002_1_479 or PRDB01000017_1_79 or PRDB01000026_1_11.
- 2-Oxoglutarate + L-Cysteate <-> L-Glutamate + 3-Sulfopyruvate in the cytosol. L-Cysteate:2-oxoglutarate aminotransferase (EC 2.6.1.1, 2.6.1.57, 2.6.1.27), encoded by PRDB01000001_1_381 or PRDB01000001_1_549 or PRDB01000002_1_479 or PRDB01000017_1_79 or PRDB01000026_1_11.
- 2-Oxoglutarate + 3-Sulfinoalanine <-> L-Glutamate + 3-Sulfinopyruvate in the cytosol. 3-Sulfino-L-alanine:2-oxoglutarate aminotransferase (EC 2.6.1.1, 2.6.1.57, 2.6.1.27), encoded by PRDB01000001_1_381 or PRDB01000001_1_549 or PRDB01000002_1_479 or PRDB01000017_1_79 or PRDB01000026_1_11.
- 2-Oxoglutarate + 5-Hydroxy-L-tryptophan <-> L-Glutamate + 5-Hydroxyindolepyruvate in the cytosol. 5-Hydroxy-L-tryptophan:2-oxoglutarate aminotransferase (EC 2.6.1.1, 2.6.1.57, 2.6.1.27), encoded by PRDB01000001_1_381 or PRDB01000001_1_549 or PRDB01000002_1_479 or PRDB01000017_1_79 or PRDB01000026_1_11.
- L-Glutamate + 4-methylthio 2-oxobutyrate <-> 2-Oxoglutarate + L-Methionine in the cytosol. 2-keto-4-methylthiobutyrate transamination (EC 2.6.1.1, 2.6.1.57, 2.6.1.27), encoded by PRDB01000001_1_381 or PRDB01000001_1_549 or PRDB01000002_1_479 or PRDB01000017_1_79 or PRDB01000026_1_11.
- 2-Oxoglutarate + (2S,4R)-2-amino-4-hydroxypentanedioate <-> L-Glutamate + (2R)-2-hydroxy-4-oxopentanedioate in the cytosol. L-erythro-4-Hydroxyglutamate:2-oxoglutarate aminotransferase (EC 2.6.1.1, 2.6.1.57, 2.6.1.27), encoded by PRDB01000001_1_381 or PRDB01000001_1_549 or PRDB01000002_1_479 or PRDB01000017_1_79 or PRDB01000026_1_11.
- L-Tyrosine + 4-methylthio 2-oxobutyrate <-> L-Methionine + p-hydroxyphenylpyruvate in the cytosol. methionine aminotransferase (EC 2.6.1.1, 2.6.1.57, 2.6.1.5, 2.6.1.27), encoded by PRDB01000001_1_549 or PRDB01000002_1_479 or PRDB01000017_1_79 or PRDB01000026_1_11.
- Oxaloacetate + Pretyrosine <-> L-Aspartate + Prephenate in the cytosol. L-arogenate:2-oxoglutarate aminotransferase (EC 2.6.1.1, 2.6.1.57, 2.6.1.27), encoded by PRDB01000001_1_381 or PRDB01000001_1_549 or PRDB01000002_1_479 or PRDB01000017_1_79 or PRDB01000026_1_11.

Genes: PRDB01000001_1_381, PRDB01000001_1_549, PRDB01000002_1_479, PRDB01000017_1_79, PRDB01000026_1_11, PRDB01000005_1_132, PRDB01000005_1_134, PRDB01000006_1_376, PRDB01000008_1_156, PRDB01000009_1_110, PRDB01000005_1_131, PRDB01000013_1_5